Lysine biosynthesis in Bifidobacterium margollesii
Subsystem of 2020964.0 (lanl/friendlyNets), a genome-scale metabolic model of Bifidobacterium margollesii. It holds 13 reactions and 12 genes.
The model file names no subsystems; reactions are grouped by the subsystem or pathway that their identifiers have in BiGG, VMH, KEGG or MetaCyc, so a group may be only a fragment of its pathway.

1. N6-Acetyl-LL-2,6-diaminoheptanedioate amidohydrolase, EC 3.5.1.47
   N-acetyl-LL-2,6-diaminopimelate + H2O ⇌ Acetate + LL-2,6-Diaminopimelate  (cytosol)
   Genes: WP_101616256.1

2. LL-2,6-Diaminoheptanedioate 2-epimerase, EC 5.1.1.7
   LL-2,6-Diaminopimelate ⇌ meso-2,6-Diaminopimelate  (cytosol)
   Genes: WP_101616249.1

3. UDP-N-acetylmuramoyl-L-alanyl-D-glutamate:(L)-meso-2,6-diaminoheptanedioate gamma-ligase (ADP-forming), EC 6.3.2.13
   UDP-N-acetylmuramoyl-L-alanyl-D-glutamate + ATP + meso-2,6-Diaminopimelate → UDP-N-acetylmuramoyl-L-alanyl-D-gamma-glutamyl-meso-2-6-diaminopimelate + ADP + Phosphate + H+  (cytosol)
   Genes: WP_101615406.1

4. UDP-N-acetylmuramoyl-L-alanyl-D-glutamyl-meso-2,6-diaminoheptanedioate:D-alanyl-D-alanine ligase(ADP-forming), EC 6.3.2.10, 6.3.2.15
   ATP + Ala-Ala + UDP-N-acetylmuramoyl-L-alanyl-D-gamma-glutamyl-meso-2-6-diaminopimelate → ADP + Phosphate + H+ + UDP-N-acetylmuramoyl-L-alanyl-D-glutamyl-6-carboxy-L-lysyl-D-alanyl- D-alanine  (cytosol)
   Genes: WP_101615515.1

5. meso-2,6-diaminoheptanedioate carboxy-lyase (L-lysine-forming), EC 4.1.1.20
   H+ + meso-2,6-Diaminopimelate → L-Lysine + CO2  (cytosol)
   Genes: WP_101615615.1

6. N-Succinyl-LL-2,6-diaminoheptanedioate amidohydrolase, EC 3.5.1.18
   H2O + N-Succinyl-L-2,6-diaminopimelate ⇌ Succinate + LL-2,6-Diaminopimelate  (cytosol)
   Genes: WP_101614808.1 or WP_101616153.1

7. N-Succinyl-L-2,6-diaminoheptanedioate:2-oxoglutarate amino-transferase, EC 2.6.1.17
   N-Succinyl-L-2,6-diaminopimelate + 2-Oxoglutarate ⇌ N-Succinyl-L-2-amino-6-oxopimelate + L-Glutamate  (cytosol)
   Genes: WP_101614586.1

8. L-aspartate-4-semialdehyde hydro-lyase [adding pyruvate and cyclizing; (2S,4S)-4-hydroxy-2,3,4,5-tetrahydrodipicolinate-forming], EC 4.3.3.7
   Pyruvate + L-Aspartate4-semialdehyde ⇌ (2S,4S)-4-Hydroxy-2,3,4,5-tetrahydrodipicolinate + H2O + H+  (cytosol)
   Genes: WP_101615124.1 or WP_101616062.1

9. 2,3,4,5-tetrahydrodipicolinate:NADP+ 4-oxidoreductase
   H2O + NADP + tetrahydrodipicolinate ⇌ NADPH + H+ + (2S,4S)-4-Hydroxy-2,3,4,5-tetrahydrodipicolinate  (cytosol)
   Genes: WP_101615126.1

10. 2,3,4,5-tetrahydrodipicolinate:NAD+ 4-oxidoreductase, EC 1.17.1.8
   H2O + NAD + tetrahydrodipicolinate ⇌ NADH + H+ + (2S,4S)-4-Hydroxy-2,3,4,5-tetrahydrodipicolinate  (cytosol)
   Genes: WP_101615126.1

11. rxn03012, EC 3.5.99.-
   L-2-Amino-6-oxopimelate → H2O + H+ + tetrahydrodipicolinate  (cytosol)

12. Succinyl-CoA:2,3,4,5-tetrahydropyridine-2,6-dicarboxylate N-succinyltransferase, EC 2.3.1.117
   tetrahydrodipicolinate + H2O + Succinyl-CoA → CoA + N-Succinyl-L-2-amino-6-oxopimelate  (cytosol)
   Genes: WP_101615882.1

13. 2,3,4,5-Tetrahydrodipicolinate:NADP+ oxidoreductase, EC 1.3.1.26
   NADP + tetrahydrodipicolinate ⇌ NADPH + H+ + Dihydrodipicolinate  (cytosol)
   Genes: WP_101615126.1